# Cardiolipin Biosynthesis CL(16:1(9Z)/18:0/18:4(6Z,9Z,12Z,15Z)/22:5(4Z,7Z,10Z,13Z,16Z)) (SMP0209921)

Organism: Homo sapiens
Category: Metabolite Pathway / Metabolic

## Summary
Cardiolipin (CL) is an important component of the inner mitochondrial membrane where it constitutes about 20% of the total lipid composition. It is essential for the optimal function of numerous enzymes that are involved in mitochondrial energy metabolism (Wikipedia). Cardiolipin biosynthesis occurs mainly in the mitochondria, but there also exists an alternative synthesis route for CDP-diacylglycerol that takes place in the endoplasmic reticulum. This second route may supplement this pathway. All membrane-localized enzymes are coloured dark green in the image. First, dihydroxyacetone phosphate (or glycerone phosphate) from glycolysis is used by the cytosolic enzyme glycerol-3-phosphate dehydrogenase [NAD(+)] to synthesize sn-glycerol 3-phosphate. Second, the mitochondrial outer membrane enzyme glycerol-3-phosphate acyltransferase esterifies an acyl-group to the sn-1 position of sn-glycerol 3-phosphate to form 1-acyl-sn-glycerol 3-phosphate (lysophosphatidic acid or LPA). Third, the enzyme 1-acyl-sn-glycerol-3-phosphate acyltransferase converts LPA into phosphatidic acid (PA or 1,2-diacyl-sn-glycerol 3-phosphate) by esterifying an acyl-group to the sn-2 position of the glycerol backbone. PA is then transferred to the inner mitochondrial membrane to continue cardiolipin synthesis. Fourth, magnesium-dependent phosphatidate cytidylyltransferase catalyzes the conversion of PA into CDP-diacylglycerol. Fifth, CDP-diacylglycerol--glycerol-3-phosphate 3-phosphatidyltransferase synthesizes phosphatidylglycerophosphate (PGP). Sixth, phosphatidylglycerophosphatase and protein-tyrosine phosphatase dephosphorylates PGP to form phosphatidylglycerol (PG). Last, cardiolipin synthase catalyzes the synthesis of cardiolipin by transferring a phosphatidyl group from a second CDP-diacylglycerol to PG. It requires a divalent metal cation cofactor.

## References
PMID 16678169, PMID 21173190, PMID 22409430, PMID 16460752, PMID 24549054, PMID 7772607, PMID 14702039, PMID 17974005